Glucosinolate biosynthesis in Acinetobacter baumannii MDR-ZJ06
Subsystem of Path2Models BMID000000140641, a genome-scale metabolic model of Acinetobacter baumannii MDR-ZJ06. It holds 3 reactions and 2 genes.
The model assigns no subsystems; reactions are grouped by the KEGG pathway of their KEGG reaction, so a group may be only a fragment of its pathway. Arrows are two-way because the pipeline did not curate directions.

reaction | equation | compartment | EC | gene rule | PMID
L-Valine:2-oxoglutarate aminotransferase | 3-methyl-2-oxobutanoate + L-glutamate <=> L-valine zwitterion + 2-oxoglutarate | intracellular | 2.6.1.42, 2.6.1.6 | ABZJ_03339 or ABZJ_01667 | -
L-Isoleucine:2-oxoglutarate aminotransferase | 2-oxoglutarate + L-isoleucine zwitterion <=> (S)-3-methyl-2-oxovalerate + L-glutamate | intracellular | 2.6.1.42, 2.6.1.67 | ABZJ_03339 | -
L-Leucine:2-oxoglutarate aminotransferase | 4-methyl-2-oxopentanoate + L-glutamate <=> L-leucine zwitterion + 2-oxoglutarate | intracellular | 2.6.1.42, 2.6.1.6, 2.6.1.67 | ABZJ_03339 | -